One subsystem of Oxford Tomato Core Model (taritkonuntakiet/dphil-fba-models), a genome-scale metabolic model of an organism or community that the file does not name: 6 reactions.

1. RIBULP3EPIM-RXN:ribulose phosphate 3-epimerase, EC 5.1.3.1
   RIBULOSE-5P <-> XYLULOSE-5-PHOSPHATE  (cytoplasm)

2. 1TRANSKETO-RXN:Transketolase, EC 2.2.1.1
   Glyceraldehyde3-phosphate + D-SEDOHEPTULOSE-7-P <-> XYLULOSE-5-PHOSPHATE + RIBOSE_5P  (plastid)

3. RIB5PISOM-RXN:Ribose 5-phosphate epimerase, EC 5.3.1.6
   RIBOSE_5P <-> RIBULOSE-5P  (plastid)

4. RIBULP3EPIM-RXN:ribulose phosphate 3-epimerase, EC 5.1.3.1
   RIBULOSE-5P <-> XYLULOSE-5-PHOSPHATE  (plastid)

5. 2TRANSKETO-RXN:Transketolase, EC 2.2.1.1
   XYLULOSE-5-PHOSPHATE + ERYTHROSE-4P <-> Glyceraldehyde3-phosphate + FRUCTOSE-6P  (plastid)

6. TRANSALDOL-RXN:Transaldolase, EC 2.2.1.2
   Glyceraldehyde3-phosphate + D-SEDOHEPTULOSE-7-P <-> ERYTHROSE-4P + FRUCTOSE-6P  (plastid)

Subsystem: pentosephosphatepathway(non-oxidativebranch)